L-histidine biosynthesis in an organism or community that the file does not name
Subsystem of ectocyc_23_juillet_correct_with_REVERSE (sthiele/pyasp), a genome-scale metabolic model of an organism or community that the file does not name. It holds 8 reactions.
The model file names no subsystems; reactions are grouped by the subsystem or pathway that their identifiers have in BiGG, VMH, KEGG or MetaCyc, so a group may be only a fragment of its pathway.

1. L-Histidinol:NAD+ oxidoreductase (HISTOLDEHYD-RXN)
   histidinol: C6H12N3O + NAD+: C21H26N7O14P2 <-> H+: H + histidinal: C6H10N3O + NADH: C21H27N7O14P2  (CCO-CYTOSOL)

2. L-Histidinal:NAD+ oxidoreductase (HISTALDEHYD-RXN)
   histidinal: C6H10N3O + NAD+: C21H26N7O14P2 + H2O: H2O <-> 2 H+: H + L-histidine: C6H9N3O2 + NADH: C21H27N7O14P2  (CCO-CYTOSOL)

3. Imidazole-glycerol-3-phosphate synthase (GLUTAMIDOTRANS-RXN)
   phosphoribulosylformimino-AICAR-P: C15H21N5O15P2 + L-glutamine: C5H10N2O3 <-> H+: H + L-glutamate: C5H8NO4 + D-erythro-imidazole-glycerol-phosphate: C6H9N2O6P + aminoimidazole carboxamide ribonucleotide: C9H13N4O8P  (CCO-CYTOSOL)

4. D-erythro-1-(Imidazol-4-yl)glycerol 3-phosphate hydro-lyase (IMIDPHOSDEHYD-RXN)
   D-erythro-imidazole-glycerol-phosphate: C6H9N2O6P <-> imidazole acetol-phosphate: C6H7N2O5P + H2O: H2O  (CCO-CYTOSOL)

5. 5-Amino-2-oxopentanoate:2-oxoglutarate aminotransferase (HISTAMINOTRANS-RXN)
   imidazole acetol-phosphate: C6H7N2O5P + L-glutamate: C5H8NO4 <-> L-histidinol-phosphate: C6H11N3O4P + 2-oxoglutarate: C5H4O5  (CCO-CYTOSOL)

6. Phosphoribosyl-ATP pyrophosphohydrolase (HISTPRATPHYD-RXN)
   phosphoribosyl-ATP: C15H19N5O20P4 + H2O: H2O <-> 1-(5-phospho-D-ribosyl)-AMP: C15H19N5O14P2 + diphosphate: HO7P2 + H+: H  (CCO-CYTOSOL)

7. 1-(5-Phospho-D-ribosyl)-ATP:pyrophosphate phosphoribosyl-transferase (ATPPHOSPHORIBOSYLTRANS-RXN)
   phosphoribosyl-ATP: C15H19N5O20P4 + diphosphate: HO7P2 <-> ATP: C10H12N5O13P3 + 5-phospho-alpha-D-ribose 1-diphosphate: C5H8O14P3  (CCO-CYTOSOL)

8. N-(5'-Phospho-D-ribosylformimino)-5-amino-1- (PRIBFAICARPISOM-RXN)
   1-(5-phosphoribosyl)-5-[(5-phosphoribosylamino)methylideneamino]imidazole-4-carboxamide: C15H21N5O15P2 <-> phosphoribulosylformimino-AICAR-P: C15H21N5O15P2  (CCO-CYTOSOL)